P3_H7 (Mvgnu/glyclact): Redox Metabolism
Organism: an organism or community that the file does not name
3 reactions and 3 genes.
The model file names no subsystems; reactions are grouped by the subsystem or pathway that their identifiers have in BiGG, VMH, KEGG or MetaCyc, so a group may be only a fragment of its pathway.

1. Aldehyde dehydrogenase  formaldehyde  NAD (ALDD1), EC 1.2.1.46
   Formaldehyde + H2O + NAD+ -> Formate + 2 H+ + NADH  (cytosol)
   Genes: NDCMDGGI_00469 or NDCMDGGI_01011
   Rhea 16425, 16426; KEGG R00604; MetaNetX MNXR95732

2. CMCBTFL
   Carboxymycobactin T (R=8 carbon, final carbon is carboxyl group) [cytosol] + Iron (Fe3+) [extracellular space] -> Iron(III) chelated carboxymycobactin T (R=8 carbon, final carbon is carboxyl group) [cytosol]
   Genes: NDCMDGGI_00632
   MetaNetX MNXR96798

3. CMCBTFU
   Iron(III) chelated carboxymycobactin T (R=8 carbon, final carbon is carboxyl group) -> Carboxymycobactin T (R=8 carbon, final carbon is carboxyl group) + Iron (Fe3+) + H+  (cytosol)
   Genes: NDCMDGGI_00632
   MetaNetX MNXR96799